Pathway: Glycolysis / Gluconeogenesis - Thermotoga maritima Tma200
KEGG pathway tmx00010
Organism: Thermotoga maritima Tma200 (Prokaryotes > Bacteria > Thermotogota > Thermotoga)
Projected from a reference pathway through KEGG orthologs, so not all of it need apply to this organism.
Class: Metabolism > Carbohydrate metabolism

## Glycolysis (Embden-Meyerhof pathway), glucose => pyruvate (module M00001, complete in this genome)
1. alpha-D-Glucose => alpha-D-Glucose 6-phosphate. ATP + alpha-D-Glucose <=> ADP + alpha-D-Glucose 6-phosphate (R01786, EC 2.7.1.2). Catalysed by glucokinase: THMC_1501.
2. alpha-D-Glucose 6-phosphate <=> D-Fructose 6-phosphate (R13199, EC 5.3.1.9). Catalysed by glucose-6-phosphate isomerase: THMC_1412.
3. D-Fructose 6-phosphate => D-Fructose 1,6-bisphosphate. ATP + D-Fructose 6-phosphate <=> ADP + D-Fructose 1,6-bisphosphate (R00756, EC 2.7.1.11). Catalysed by 6-phosphofructokinase 1: THMC_0216; ATP-dependent phosphofructokinase / diphosphate-dependent phosphofructokinase: THMC_0296.
4. D-Fructose 1,6-bisphosphate <=> Glycerone phosphate + D-Glyceraldehyde 3-phosphate (R01068, EC 4.1.2.13). Catalysed by fructose-bisphosphate aldolase, class II: kbaY (THMC_0280).
5. Glycerone phosphate <=> D-Glyceraldehyde 3-phosphate. D-Glyceraldehyde 3-phosphate <=> Glycerone phosphate (R01015, EC 5.3.1.1). Catalysed by triosephosphate isomerase (TIM): THMC_0704.
6. D-Glyceraldehyde 3-phosphate <=> 3-Phospho-D-glyceroyl phosphate. D-Glyceraldehyde 3-phosphate + Orthophosphate + NAD+ <=> 3-Phospho-D-glyceroyl phosphate + NADH + H+ (R01061, EC 1.2.1.12). Catalysed by glyceraldehyde 3-phosphate dehydrogenase (phosphorylating): THMC_0703.
7. 3-Phospho-D-glyceroyl phosphate <=> 3-Phospho-D-glycerate. ATP + 3-Phospho-D-glycerate <=> ADP + 3-Phospho-D-glyceroyl phosphate (R01512, EC 2.7.2.3). Catalysed by phosphoglycerate kinase: THMC_0704.
8. 3-Phospho-D-glycerate <=> 2-Phospho-D-glycerate. 2-Phospho-D-glycerate <=> 3-Phospho-D-glycerate (R01518, EC 5.4.2.12). Catalysed by 2,3-bisphosphoglycerate-independent phosphoglycerate mutase: THMC_1818.
9. 2-Phospho-D-glycerate <=> Phosphoenolpyruvate. 2-Phospho-D-glycerate <=> Phosphoenolpyruvate + H2O (R00658, EC 4.2.1.11). Catalysed by enolase 1/2/3: eno (THMC_0899).
10. Phosphoenolpyruvate => Pyruvate. ATP + Pyruvate <=> ADP + Phosphoenolpyruvate (R00200, EC 2.7.1.40). Catalysed by pyruvate kinase: THMC_0215.

## Further reactions
* Pyruvate <=> Acetyl-CoA. 2 Reduced ferredoxin + Acetyl-CoA + CO2 + 2 H+ <=> 2 Oxidized ferredoxin + Pyruvate + CoA (R01196, EC 1.2.7.1, 1.2.7.11). Catalysed by pyruvate ferredoxin oxidoreductase alpha subunit: porA (THMC_0013); pyruvate ferredoxin oxidoreductase beta subunit: THMC_0014; pyruvate ferredoxin oxidoreductase delta subunit: THMC_0012; pyruvate ferredoxin oxidoreductase gamma subunit: THMC_0011; 2-oxoglutarate/2-oxoacid ferredoxin oxidoreductase subunit alpha: THMC_0900, THMC_1189, THMC_1801; 2-oxoglutarate/2-oxoacid ferredoxin oxidoreductase subunit beta: THMC_0411, THMC_1190, THMC_1802.
* Enzyme N6-(dihydrolipoyl)lysine <=> Enzyme N6-(lipoyl)lysine. Enzyme N6-(dihydrolipoyl)lysine + NAD+ <=> Enzyme N6-(lipoyl)lysine + NADH + H+ (R07618, EC 1.8.1.4). Catalysed by dihydrolipoyl dehydrogenase: THMC_0388.
* alpha-D-Glucose <=> beta-D-Glucose (R01602, EC 5.1.3.3). Catalysed by aldose 1-epimerase: THMC_0289.
* beta-D-Glucose => beta-D-Glucose 6-phosphate. ATP + beta-D-Glucose <=> ADP + beta-D-Glucose 6-phosphate (R01600, EC 2.7.1.2). Catalysed by glucokinase: THMC_1501.
* alpha-D-Glucose 6-phosphate <=> beta-D-Glucose 6-phosphate (R02739, EC 5.3.1.9). Catalysed by glucose-6-phosphate isomerase: THMC_1412.
* alpha-D-Glucose 6-phosphate <=> beta-D-Fructose 6-phosphate (R02740, EC 5.3.1.9). Catalysed by glucose-6-phosphate isomerase: THMC_1412.
* D-Fructose 6-phosphate <=> D-Fructose 1,6-bisphosphate. Diphosphate + D-Fructose 6-phosphate <=> Orthophosphate + D-Fructose 1,6-bisphosphate (R00764, EC 2.7.1.90). Catalysed by ATP-dependent phosphofructokinase / diphosphate-dependent phosphofructokinase: THMC_0296.
* Pyruvate <=> Phosphoenolpyruvate. ATP + Pyruvate + Orthophosphate <=> AMP + Phosphoenolpyruvate + Diphosphate (R00206, EC 2.7.9.1). Catalysed by pyruvate, orthophosphate dikinase: THMC_0279.
* (S)-Lactate <=> Pyruvate. (S)-Lactate + NAD+ <=> Pyruvate + NADH + H+ (R00703, EC 1.1.1.27). Catalysed by L-lactate dehydrogenase: THMC_1917.
* Salicin 6-phosphate => beta-D-Glucose 6-phosphate. Salicin 6-phosphate + H2O <=> Salicyl alcohol + beta-D-Glucose 6-phosphate (R05134, EC 3.2.1.86). Catalysed by 6-phospho-beta-glucosidase: THMC_1306.
* Arbutin 6-phosphate => beta-D-Glucose 6-phosphate. Arbutin 6-phosphate + H2O <=> Hydroquinone + beta-D-Glucose 6-phosphate (R05133, EC 3.2.1.86). Catalysed by 6-phospho-beta-glucosidase: THMC_1306.

## Modules complete in this genome
* Glycolysis, core module involving three-carbon compounds (M00002)
* Glycolysis (Embden-Meyerhof pathway), glucose => pyruvate (M00001)
* Pyruvate oxidation, pyruvate => acetyl-CoA (M00307)
